A KEGG organism pathway
Organism: Geobacter sp. M18 (Prokaryotes > Bacteria > Thermodesulfobacteriota > Geobacter)
The steps and any description are KEGG's general ones. This genome's genes are matched to them by orthology.

## Reaction sequence 1
1. (S)-Malate <=> Pyruvate + CO2. (S)-Malate + NADP+ <=> Pyruvate + CO2 + NADPH + H+ (R00216, EC 1.1.1.40). Catalysed by malate dehydrogenase (oxaloacetate-decarboxylating)(NADP+): GM18_1181, GM18_1711, GM18_3276.
2. Pyruvate => Phosphoenolpyruvate. ATP + Pyruvate + Orthophosphate <=> AMP + Phosphoenolpyruvate + Diphosphate (R00206, EC 2.7.9.1). Catalysed by pyruvate, orthophosphate dikinase: GM18_3710.

## Reaction sequence 2 (genes listed for only part of it)
1. CO2 + D-Ribulose 1,5-bisphosphate => 3-Phospho-D-glycerate. Reaction R00024. No gene is listed for this step.
2. 3-Phospho-D-glycerate => 3-Phospho-D-glyceroyl phosphate. ATP + 3-Phospho-D-glycerate <=> ADP + 3-Phospho-D-glyceroyl phosphate (R01512, EC 2.7.2.3). Catalysed by phosphoglycerate kinase: GM18_1892.
3. 3-Phospho-D-glyceroyl phosphate => D-Glyceraldehyde 3-phosphate. D-Glyceraldehyde 3-phosphate + Orthophosphate + NAD+ <=> 3-Phospho-D-glyceroyl phosphate + NADH + H+ (R01061, EC 1.2.1.12). Catalysed by glyceraldehyde 3-phosphate dehydrogenase (phosphorylating): GM18_1893, GM18_4219.
4. D-Glyceraldehyde 3-phosphate <=> Glycerone phosphate (R01015, EC 5.3.1.1). Catalysed by triosephosphate isomerase (TIM): GM18_1891.
5. D-Glyceraldehyde 3-phosphate + Glycerone phosphate => D-Fructose 1,6-bisphosphate. D-Fructose 1,6-bisphosphate <=> Glycerone phosphate + D-Glyceraldehyde 3-phosphate (R01068, EC 4.1.2.13). Catalysed by fructose-bisphosphate aldolase, class II: GM18_3488.
6. D-Fructose 1,6-bisphosphate => D-Fructose 6-phosphate. D-Fructose 1,6-bisphosphate + H2O <=> D-Fructose 6-phosphate + Orthophosphate (R00762, EC 3.1.3.11). Catalysed by fructose-1,6-bisphosphatase I: GM18_1758.
7. D-Fructose 6-phosphate + D-Glyceraldehyde 3-phosphate <=> D-Erythrose 4-phosphate + D-Xylulose 5-phosphate (R01067, EC 2.2.1.1). Catalysed by transketolase: GM18_0316, GM18_0317, GM18_1241.
8. D-Erythrose 4-phosphate + Glycerone phosphate => Sedoheptulose 1,7-bisphosphate. Sedoheptulose 1,7-bisphosphate <=> Glycerone phosphate + D-Erythrose 4-phosphate (R01829, EC 4.1.2.13). Catalysed by fructose-bisphosphate aldolase, class II: GM18_3488.
9. From the product of step 7: D-Erythrose 4-phosphate + D-Fructose 6-phosphate => Sedoheptulose 7-phosphate + D-Glyceraldehyde 3-phosphate. Sedoheptulose 7-phosphate + D-Glyceraldehyde 3-phosphate <=> D-Erythrose 4-phosphate + D-Fructose 6-phosphate (R08575, EC 2.2.1.2). Catalysed by transaldolase: GM18_1242, GM18_3743.
10. From the product of step 8: Sedoheptulose 1,7-bisphosphate => Sedoheptulose 7-phosphate. Reaction R01845. No gene is listed for this step.
11. Sedoheptulose 7-phosphate + D-Glyceraldehyde 3-phosphate <=> D-Ribose 5-phosphate + D-Xylulose 5-phosphate (R01641, EC 2.2.1.1). Catalysed by transketolase: GM18_0316, GM18_0317, GM18_1241.
12. D-Ribose 5-phosphate <=> D-Ribulose 5-phosphate (R01056, EC 5.3.1.6). Catalysed by ribose 5-phosphate isomerase B: GM18_3074.
13. From the product of step 11: D-Xylulose 5-phosphate => D-Ribulose 5-phosphate. D-Ribulose 5-phosphate <=> D-Xylulose 5-phosphate (R01529, EC 5.1.3.1). Catalysed by ribulose-phosphate 3-epimerase: GM18_0562.
14. D-Ribulose 5-phosphate => D-Ribulose 1,5-bisphosphate. Reaction R01523. No gene is listed for this step.

## Further reactions
Oxaloacetate => (S)-Malate. (S)-Malate + NAD+ <=> Oxaloacetate + NADH + H+ (R00342, EC 1.1.1.37). Catalysed by malate dehydrogenase: GM18_2787.
Oxaloacetate => Phosphoenolpyruvate. ATP + Oxaloacetate <=> ADP + Phosphoenolpyruvate + CO2 (R00341, EC 4.1.1.49). Catalysed by phosphoenolpyruvate carboxykinase (ATP): GM18_3619.

This pathway is Carbon fixation in photosynthetic organisms - Geobacter sp. M18.
KEGG pathway geb00710
Class: Metabolism > Energy metabolism

## Modules complete in this genome
CAM (Crassulacean acid metabolism), light (M00169)
